Glycerophospholipid metabolism in an organism or community that the file does not name
Subsystem of W291_S157.asm1 (Gibbons-Lab/2023_cdiff_venturelli), a genome-scale metabolic model of an organism or community that the file does not name. It holds 60 reactions and 3 genes.
The model file names no subsystems; reactions are grouped by the subsystem or pathway that their identifiers have in BiGG, VMH, KEGG or MetaCyc, so a group may be only a fragment of its pathway.

- 2-Acyl-sn-glycero-3-phosphoglycerol (n-C14:0) + ATP + Tetradecanoate (n-C14:0) → AMP + Phosphatidylglycerol (ditetradecanoyl, n-C14:0) + Diphosphate in the cytosol. 2-acyl-glycerophospho-glycerol acyltransferase (n-C14:0), no gene assigned.
- 2-Acyl-sn-glycero-3-phosphoglycerol (n-C16:0) + ATP + Hexadecanoate (n-C16:0) → AMP + Phosphatidylglycerol (dihexadecanoyl, n-C16:0) + Diphosphate in the cytosol. 2-acyl-glycerophospho-glycerol acyltransferase (n-C16:0), no gene assigned.
- 2-Acyl-sn-glycero-3-phosphoglycerol (n-C18:0) + ATP + Octadecanoate (n-C18:0) → AMP + Phosphatidylglycerol (dioctadecanoyl, n-C18:0) + Diphosphate in the cytosol. 2-acyl-glycerophospho-glycerol acyltransferase (n-C18:0), no gene assigned.
- 2-Acyl-sn-glycero-3-phosphoglycerol (n-C18:1) + ATP + Octadecenoate (n-C18:1) → AMP + Phosphatidylglycerol (dioctadec-11-enoyl, n-C18:1) + Diphosphate in the cytosol. 2-acyl-glycerophospho-glycerol acyltransferase (n-C18:1), no gene assigned.
- Dodecanoyl-ACP (n-C12:0ACP) + H+ + Phosphate → Acyl carrier protein + Dodecanoly-phosphate (n-C12:0) in the cytosol. Acyl-(acyl carrier protein):phosphate acyltransferase (C12:0), no gene assigned.
- Dodecanoly-phosphate (n-C12:0) + Glycerol 3-phosphate → 1-dodecanoyl-sn-glycerol 3-phosphate + H+ + Phosphate in the cytosol. Acyl-phosphate:glycerol-3-phosphate acyltransferase (C12:0), encoded by W291_S157_k141_79_118.
- 1-dodecanoyl-sn-glycerol 3-phosphate + Dodecanoyl-ACP (n-C12:0ACP) → Acyl carrier protein + 1,2-didodecanoyl-sn-glycerol 3-phosphate in the cytosol. 1-tetradecanoyl-sn-glycerol 3-phosphate O-acyltransferase (n-C12:0) (EC 2.3.1.51), no gene assigned.
- CTP + H+ + 1,2-didodecanoyl-sn-glycerol 3-phosphate → CDP-1,2-didodecanoylglycerol + Diphosphate in the cytosol. CDP-diacylglycerol synthetase (n-C12:0) (EC 2.7.7.41), encoded by W291_S157_k141_90_84.
- CDP-1,2-didodecanoylglycerol + L-Serine → CMP + H+ + Phosphatidylserine (didodecanoyl, n-C12:0) in the cytosol. Phosphatidylserine syntase (n-C12:0) (EC 2.7.8.8), no gene assigned.
- H+ + Phosphatidylserine (didodecanoyl, n-C12:0) → CO2 + Phosphatidylethanolamine (didodecanoyl, n-C12:0) in the cytosol. Phosphatidylserine decarboxylase (n-C12:0) (EC 4.1.1.65), no gene assigned.
- H+ + Phosphate + Cis-tetradec-7-enoyl-[acyl-carrier protein] (n-C14:1) → Acyl carrier protein + Tetradecanoyl-phosphate (n-C14:1) in the cytosol. Acyl-(acyl carrier protein):phosphate acyltransferase (C14:1), no gene assigned.
- Glycerol 3-phosphate + Tetradecanoyl-phosphate (n-C14:1) → 1-tetradec-7-enoyl-sn-glycerol 3-phosphate + H+ + Phosphate in the cytosol. Acyl-phosphate:glycerol-3-phosphate acyltransferase (C14:1), encoded by W291_S157_k141_79_118.
- 1-tetradec-7-enoyl-sn-glycerol 3-phosphate + Cis-tetradec-7-enoyl-[acyl-carrier protein] (n-C14:1) → Acyl carrier protein + 1,2-ditetradec-7-enoyl-sn-glycerol 3-phosphate in the cytosol. 1-tetradec-7-enoyl-sn-glycerol 3-phosphate O-acyltransferase (n-C14:1) (EC 2.3.1.51), no gene assigned.
- H+ + Cis-hexadec-9-enoyl-[acyl-carrier protein] (n-C16:1) + Phosphate → Acyl carrier protein + Hexadecanoyl-phosphate (n-C16:1) in the cytosol. Acyl-(acyl carrier protein):phosphate acyltransferase (C16:1), no gene assigned.
- Glycerol 3-phosphate + Hexadecanoyl-phosphate (n-C16:1) → 1-hexadec-9-enoyl-sn-glycerol 3-phosphate + H+ + Phosphate in the cytosol. Acyl-phosphate:glycerol-3-phosphate acyltransferase (C16:1), encoded by W291_S157_k141_79_118.
- 1-hexadec-9-enoyl-sn-glycerol 3-phosphate + Cis-hexadec-9-enoyl-[acyl-carrier protein] (n-C16:1) → Acyl carrier protein + 1,2-dihexadec-9-enoyl-sn-glycerol 3-phosphate in the cytosol. 1-hexadec-7-enoyl-sn-glycerol 3-phosphate O-acyltransferase (n-C16:1) (EC 2.3.1.51), no gene assigned.
- CTP + H+ + 1,2-dihexadec-9-enoyl-sn-glycerol 3-phosphate → CDP-1,2-dihexadec-9-enoylglycerol + Diphosphate in the cytosol. CDP-diacylglycerol synthetase (n-C16:1) (EC 2.7.7.41), encoded by W291_S157_k141_90_84.
- CDP-1,2-dihexadec-9-enoylglycerol + Glycerol 3-phosphate → CMP + H+ + Phosphatidylglycerophosphate (dihexadec-9-enoyl, n-C16:1) in the cytosol. Phosphatidylglycerol synthase (n-C16:1) (EC 2.7.8.5), no gene assigned.
- H2O + Phosphatidylglycerophosphate (dihexadec-9-enoyl, n-C16:1) → Phosphatidylglycerol (dihexadec-9-enoyl, n-C16:1) + Phosphate in the cytosol. Phosphatidylglycerol phosphate phosphatase (n-C16:1) (EC 3.1.3.27), no gene assigned.
- 1,2-Diacyl-sn-glycerol (didodecanoyl, n-C12:0) + ATP → ADP + H+ + 1,2-didodecanoyl-sn-glycerol 3-phosphate in the cytosol. Diacylglycerol kinase (n-C12:0), no gene assigned.
- 1,2-Diacyl-sn-glycerol (ditetradecanoyl, n-C14:0) + ATP → ADP + H+ + 1,2-ditetradecanoyl-sn-glycerol 3-phosphate in the cytosol. Diacylglycerol kinase (n-C14:0), no gene assigned.
- CTP + H+ + 1,2-ditetradecanoyl-sn-glycerol 3-phosphate → CDP-1,2-ditetradecanoylglycerol + Diphosphate in the cytosol. CDP-diacylglycerol synthetase (n-C14:0) (EC 2.7.7.41), encoded by W291_S157_k141_90_84.
- CDP-1,2-ditetradecanoylglycerol + H2O → CMP + 2 H+ + 1,2-ditetradecanoyl-sn-glycerol 3-phosphate in the cytosol. CDP-Diacylglycerol pyrophostatase (n-C14:0) (EC 3.6.1.26), no gene assigned.
- 1,2-Diacyl-sn-glycerol (dihexadecanoyl, n-C16:0) + ATP → ADP + H+ + 1,2-dihexadecanoyl-sn-glycerol 3-phosphate in the cytosol. Diacylglycerol kinase (n-C16:0) (EC 2.7.1.107), no gene assigned.
- CTP + H+ + 1,2-dihexadecanoyl-sn-glycerol 3-phosphate → CDP-1,2-dihexadecanoylglycerol + Diphosphate in the cytosol. CDP-diacylglycerol synthetase (n-C16:0) (EC 2.7.7.41), encoded by W291_S157_k141_90_84.
- CDP-1,2-dihexadecanoylglycerol + H2O → CMP + 2 H+ + 1,2-dihexadecanoyl-sn-glycerol 3-phosphate in the cytosol. CDP-Diacylglycerol pyrophostatase (n-C16:0) (EC 3.6.1.26), no gene assigned.
- 1,2-Diacyl-sn-glycerol (dioctadecanoyl, n-C18:0) + ATP → ADP + H+ + 1,2-dioctadecanoyl-sn-glycerol 3-phosphate in the cytosol. Diacylglycerol kinase (n-C18:0), no gene assigned.
- CTP + H+ + 1,2-dioctadecanoyl-sn-glycerol 3-phosphate → CDP-1,2-dioctadecanoylglycerol + Diphosphate in the cytosol. CDP-diacylglycerol synthetase (n-C18:0) (EC 2.7.7.41), encoded by W291_S157_k141_90_84.
- CDP-1,2-dioctadecanoylglycerol + H2O → CMP + 2 H+ + 1,2-dioctadecanoyl-sn-glycerol 3-phosphate in the cytosol. CDP-Diacylglycerol pyrophostatase (n-C18:0) (EC 3.6.1.26), no gene assigned.
- 1,2-Diacyl-sn-glycerol (dioctadec-11-enoyl, n-C18:1) + ATP → ADP + H+ + 1,2-dioctadec-11-enoyl-sn-glycerol 3-phosphate in the cytosol. Diacylglycerol kinase (n-C18:1), no gene assigned.
- CTP + H+ + 1,2-dioctadec-11-enoyl-sn-glycerol 3-phosphate → CDP-1,2-dioctadec-11-enoylglycerol + Diphosphate in the cytosol. CDP-diacylglycerol synthetase (n-C18:1) (EC 2.7.7.41), encoded by W291_S157_k141_90_84.
- CDP-1,2-dioctadec-11-enoylglycerol + H2O → CMP + 2 H+ + 1,2-dioctadec-11-enoyl-sn-glycerol 3-phosphate in the cytosol. CDP-Diacylglycerol pyrophostatase (n-C18:1) (EC 3.6.1.26), no gene assigned.
- 2-tetradec-7-enoyl-sn-glycerol 3-phosphate + H2O → Glycerol 3-phosphate + 2 H+ + Tetradecenoate (n-C14:1) in the cytosol. Lysophospholipase L2 (2-acylglycerophosphotidate, n-C14:1) (EC 3.1.1.5), no gene assigned.
- Glycerol 3-phosphate + Cis-hexadec-9-enoyl-[acyl-carrier protein] (n-C16:1) → 1-hexadec-9-enoyl-sn-glycerol 3-phosphate + Acyl carrier protein in the cytosol. Glycerol-3-phosphate acyltransferase (C16:1) (EC 2.3.1.15), encoded by W291_S157_k141_79_118.
- 2-Acyl-sn-glycero-3-phosphoethanolamine (n-C14:1) + ATP + Tetradecenoate (n-C14:1) → AMP + Phosphatidylethanolamine (ditetradec-7-enoyl, n-C14:1) + Diphosphate in the cytosol. 2-acyl-glycerophospho-ethanolamine acyltransferase (n-C14:1), no gene assigned.
- 2-Acyl-sn-glycero-3-phosphoglycerol (n-C14:1) + ATP + Tetradecenoate (n-C14:1) → AMP + Phosphatidylglycerol (ditetradec-7-enoyl, n-C14:1) + Diphosphate in the cytosol. 2-acyl-glycerophospho-glycerol acyltransferase (n-C14:1), no gene assigned.
- 2-hexadec-9-enoyl-sn-glycerol 3-phosphate + H2O → Glycerol 3-phosphate + 2 H+ + Hexadecenoate (n-C16:1) in the cytosol. Lysophospholipase L2 (2-acylglycerophosphotidate, n-C16:1), no gene assigned.
- 2-Acyl-sn-glycero-3-phosphoethanolamine (n-C16:1) + ATP + Hexadecenoate (n-C16:1) → AMP + Phosphatidylethanolamine (dihexadec-9enoyl, n-C16:1) + Diphosphate in the cytosol. 2-acyl-glycerophospho-ethanolamine acyltransferase (n-C16:1), no gene assigned.
- 2-Acyl-sn-glycero-3-phosphoethanolamine (n-C12:0) + H2O → Dodecanoate (n-C12:0) + Sn-Glycero-3-phosphoethanolamine + H+ in the cytosol. Lysophospholipase L2 (2-acylglycerophosphoethanolamine, n-C12:0), no gene assigned.
- 2-Acyl-sn-glycero-3-phosphoglycerol (n-C12:0) + ATP + Dodecanoate (n-C12:0) → AMP + Phosphatidylglycerol (didodecanoyl, n-C12:0) + Diphosphate in the cytosol. 2-acyl-glycerophospho-glycerol acyltransferase (n-C12:0), no gene assigned.
- Sn-Glycero-3-phosphoethanolamine + H2O → Ethanolamine + Glycerol 3-phosphate + H+ in the cytosol. Glycerophosphodiester phosphodiesterase (Glycerophosphoethanolamine) (EC 3.1.4.2, 3.1.4.46), encoded by W291_S157_k141_126_95.
- 2-Acyl-sn-glycero-3-phosphoglycerol (n-C16:1) + H2O → Glycerophosphoglycerol + H+ + Hexadecenoate (n-C16:1) in the cytosol. Lysophospholipase L2 (2-acylglycerophosphoglycerol, n-C16:1), no gene assigned.
- Glycerophosphoglycerol + H2O → Glycerol 3-phosphate + Glycerol + H+ in the cytosol. Glycerophosphodiester phosphodiesterase (Glycerophosphoglycerol) (EC 3.1.4.46), encoded by W291_S157_k141_126_95.
- H2O + 1,2-didodecanoyl-sn-glycerol 3-phosphate → 1,2-Diacyl-sn-glycerol (didodecanoyl, n-C12:0) + Phosphate in the periplasm. Phosphatidate phosphatase (periplasmic, n-C12:0), no gene assigned.
- H2O + 1,2-ditetradecanoyl-sn-glycerol 3-phosphate → 1,2-Diacyl-sn-glycerol (ditetradecanoyl, n-C14:0) + Phosphate in the periplasm. Phosphatidate phosphatase (periplasmic, n-C14:0), no gene assigned.
- H2O + 1,2-dihexadecanoyl-sn-glycerol 3-phosphate → 1,2-Diacyl-sn-glycerol (dihexadecanoyl, n-C16:0) + Phosphate in the periplasm. Phosphatidate phosphatase (periplasmic, n-C16:0) (EC 3.1.3.4), no gene assigned.
- H2O + 1,2-dioctadecanoyl-sn-glycerol 3-phosphate → 1,2-Diacyl-sn-glycerol (dioctadecanoyl, n-C18:0) + Phosphate in the periplasm. Phosphatidate phosphatase (periplasmic, n-C18:0), no gene assigned.
- H2O + 1,2-dioctadec-11-enoyl-sn-glycerol 3-phosphate → 1,2-Diacyl-sn-glycerol (dioctadec-11-enoyl, n-C18:1) + Phosphate in the periplasm. Phosphatidate phosphatase (periplasmic, n-C18:1), no gene assigned.
- H2O + 1,2-ditetradec-7-enoyl-sn-glycerol 3-phosphate → 2-tetradec-7-enoyl-sn-glycerol 3-phosphate + Tetradecenoate (n-C14:1) in the periplasm. Phospholipase A1 (phosphatidate, n-C14:1) (periplasm) (EC 3.1.1.32), no gene assigned.
- H2O + 1,2-dihexadec-9-enoyl-sn-glycerol 3-phosphate → 2-hexadec-9-enoyl-sn-glycerol 3-phosphate + Hexadecenoate (n-C16:1) in the periplasm. Phospholipase A1 (phosphatidate, n-C16:1) (periplasm), no gene assigned.
- H2O + Phosphatidylethanolamine (didodecanoyl, n-C12:0) → 2-Acyl-sn-glycero-3-phosphoethanolamine (n-C12:0) + Dodecanoate (n-C12:0) + H+ in the periplasm. Phospholipase A1 (phosphatidylethanolamine, n-C12:0) (periplasm), no gene assigned.
- H2O + Phosphatidylethanolamine (ditetradec-7-enoyl, n-C14:1) → 2-Acyl-sn-glycero-3-phosphoethanolamine (n-C14:1) + H+ + Tetradecenoate (n-C14:1) in the periplasm. Phospholipase A1 (phosphatidylethanolamine, n-C14:1) (periplasm), no gene assigned.
- H2O + Phosphatidylethanolamine (dihexadec-9enoyl, n-C16:1) → 2-Acyl-sn-glycero-3-phosphoethanolamine (n-C16:1) + H+ + Hexadecenoate (n-C16:1) in the periplasm. Phospholipase A1 (phosphatidylethanolamine, n-C16:1) (periplasm), no gene assigned.
- H2O + Phosphatidylglycerol (didodecanoyl, n-C12:0) → 2-Acyl-sn-glycero-3-phosphoglycerol (n-C12:0) + Dodecanoate (n-C12:0) + H+ in the periplasm. Phospholipase A1 (phosphatidylglycerol, n-C12:0) (periplasm), no gene assigned.
- H2O + Phosphatidylglycerol (ditetradecanoyl, n-C14:0) → 2-Acyl-sn-glycero-3-phosphoglycerol (n-C14:0) + H+ + Tetradecanoate (n-C14:0) in the periplasm. Phospholipase A1 (phosphatidylglycerol, n-C14:0) (periplasm), no gene assigned.
- H2O + Phosphatidylglycerol (ditetradec-7-enoyl, n-C14:1) → 2-Acyl-sn-glycero-3-phosphoglycerol (n-C14:1) + H+ + Tetradecenoate (n-C14:1) in the periplasm. Phospholipase A1 (phosphatidylglycerol, n-C14:1) (periplasm), no gene assigned.
- H2O + Phosphatidylglycerol (dihexadecanoyl, n-C16:0) → 2-Acyl-sn-glycero-3-phosphoglycerol (n-C16:0) + H+ + Hexadecanoate (n-C16:0) in the periplasm. Phospholipase A1 (phosphatidylglycerol, n-C16:0) (periplasm), no gene assigned.
- H2O + Phosphatidylglycerol (dihexadec-9-enoyl, n-C16:1) → 2-Acyl-sn-glycero-3-phosphoglycerol (n-C16:1) + H+ + Hexadecenoate (n-C16:1) in the periplasm. Phospholipase A1 (phosphatidylglycerol, n-C16:1) (periplasm), no gene assigned.
- H2O + Phosphatidylglycerol (dioctadecanoyl, n-C18:0) → 2-Acyl-sn-glycero-3-phosphoglycerol (n-C18:0) + H+ + Octadecanoate (n-C18:0) in the periplasm. Phospholipase A1 (phosphatidylglycerol, n-C18:0) (periplasm), no gene assigned.
- H2O + Phosphatidylglycerol (dioctadec-11-enoyl, n-C18:1) → 2-Acyl-sn-glycero-3-phosphoglycerol (n-C18:1) + H+ + Octadecenoate (n-C18:1) in the periplasm. Phospholipase A1 (phosphatidylglycerol, n-C18:1) (periplasm), no gene assigned.